Oxidative Phosphorylation in an organism or community that the file does not name
Subsystem of TorientalisShintoku (maureencarey/paradigm), a genome-scale metabolic model of an organism or community that the file does not name. It holds 12 reactions and 15 genes.
The model file names no subsystems; reactions are grouped by the subsystem or pathway that their identifiers have in BiGG, VMH, KEGG or MetaCyc, so a group may be only a fragment of its pathway.

1. Thioredoxin reductase (NADPH), EC 1.6.4.5, 1.8.1.9
   H+ + NADPH + Oxidized thioredoxin => NADP+ + Reduced thioredoxin  (cytosol)
   Genes: TOT_030000733-t26_1-p1

2. Glycerol-3-phosphate dehydrogenase (menaquinone-8)
   Glycerol 3-phosphate + Menaquinone 8 => Dihydroxyacetone phosphate + Menaquinol 8  (cytosol)
   Genes: TOT_030000139-t26_1-p1

3. Succinate dehydrogenase (irreversible)
   Ubiquinone-8 + Succinate => Fumarate + Ubiquinol-8  (cytosol)
   Genes: (TOT_010000196-t26_1-p1 and TOT_030000615-t26_1-p1) or TOT_010000196-t26_1-p1 or TOT_030000615-t26_1-p1

4. Succinate dehyrdogenase
   FADH2 + Ubiquinone-8 => FAD + Ubiquinol-8  (cytosol)
   Genes: TOT_010000196-t26_1-p1

5. CYO1b
   2 Ferrocytochrome c C42H53FeN8O6S2 + 0.5 O2 => 2 Ferricytochrome c + H2O  (cytosol)
   Genes: TOT_010000664-t26_1-p1 and TOT_060000001-t26_1-p1

6. Glycerol-3-phosphate dehydrogenase (ubiquinone-8)
   Glycerol 3-phosphate + Ubiquinone-8 => Dihydroxyacetone phosphate + Ubiquinol-8  (cytosol)
   Genes: TOT_030000139-t26_1-p1

7. Cytochrome oxidase bd (ubiquinol-8: 2 protons)
   2 H+ [cytosol] + 0.5 O2 [cytosol] + Ubiquinol-8 [cytosol] => H2O [cytosol] + 2 H+ [extracellular space] + Ubiquinone-8 [cytosol]
   Genes: TOT_040000275-t26_1-p1 or TOT_060000001-t26_1-p1

8. Calcium transport via ABC system, EC 3.6.3.8
   ATP [cytosol] + Calcium [extracellular space] + H2O [cytosol] => ADP [cytosol] + Calcium [cytosol] + H+ [cytosol] + Phosphate [cytosol]
   Genes: TOT_020000512-t26_1-p1

9. Glycerol-3-phosphate dehydrogenase (demethylmenaquinone-8), EC 1.1.99.5
   2-Demethylmenaquinone 8 + Glycerol 3-phosphate => 2-Demethylmenaquinol 8 + Dihydroxyacetone phosphate  (cytosol)
   Genes: TOT_030000139-t26_1-p1

10. ATP synthase (four protons for one ATP), EC 3.6.3.14
   ADP [cytosol] + 4 H+ [extracellular space] + Phosphate [cytosol] => ATP [cytosol] + H2O [cytosol] + 3 H+ [cytosol]
   Genes: (TOT_010000348-t26_1-p1 and TOT_010001222-t26_1-p1 and TOT_030000258-t26_1-p1) or (TOT_010000348-t26_1-p1 and TOT_030000258-t26_1-p1) or (TOT_010001222-t26_1-p1 and TOT_010001314-t26_1-p1 and TOT_030000258-t26_1-p1 and TOT_040000473-t26_1-p1) or (TOT_010001222-t26_1-p1 and TOT_030000258-t26_1-p1 and TOT_040000473-t26_1-p1) or (TOT_020000475-t26_1-p1 and TOT_040000210-t26_1-p1 and TOT_040000473-t26_1-p1) or (TOT_020000475-t26_1-p1 and TOT_040000473-t26_1-p1) or TOT_030000258-t26_1-p1

11. NADH dehydrogenase (ubiquinone-8 )
   H+ + NADH + Ubiquinone-8 => NAD+ + Ubiquinol-8  (cytosol)

12. Cytochrome oxidase bo3 (ubiquinol-8: 2.5 protons)
   2.5 H+ [cytosol] + 0.5 O2 [cytosol] + Ubiquinol-8 [cytosol] => H2O [cytosol] + 2.5 H+ [extracellular space] + Ubiquinone-8 [cytosol]

Genes: TOT_030000733-t26_1-p1, TOT_030000139-t26_1-p1, TOT_010000196-t26_1-p1, TOT_030000615-t26_1-p1, TOT_010000664-t26_1-p1, TOT_060000001-t26_1-p1, TOT_040000275-t26_1-p1, TOT_020000512-t26_1-p1, TOT_010000348-t26_1-p1, TOT_010001222-t26_1-p1, TOT_030000258-t26_1-p1, TOT_010001314-t26_1-p1, TOT_040000473-t26_1-p1, TOT_020000475-t26_1-p1, TOT_040000210-t26_1-p1